Lactobacillus plantarum strain PC520 (Tjmoutinho/Lactobacillus): Pyrimidine metabolism
Organism: Lactiplantibacillus plantarum
43 reactions and 43 genes.
The model file names no subsystems; reactions are grouped by the subsystem or pathway that their identifiers have in BiGG, VMH, KEGG or MetaCyc, so a group may be only a fragment of its pathway.

reaction | equation | compartment | EC | gene rule | PMID
rxn00364_c: ATP:CMP phosphotransferase | ATP + CMP + H+ <-> ADP + CDP | cytosol | 2.7.4.14, 2.7.4.25 | 1590_._289_._peg_._19 | -
rxn06076_c: 2'-Deoxycytidine diphosphate:oxidized-thioredoxin 2'-oxidoreductase | CDP + trdrd -> H2O + dCDP + trdox | cytosol | 1.17.4.1 | (1590_._289_._peg_._1702 or 1590_._289_._peg_._1982) and (1590_._289_._peg_._1704 or 1590_._289_._peg_._1983) and (1590_._289_._peg_._1705 or 1590_._289_._peg_._578) | -
rxn01673_c: ATP:dCDP phosphotransferase | ATP + dCDP <-> ADP + dCTP | cytosol | 2.7.4.6 | 1590_._289_._peg_._2381 | -
rxn01219_c: ATP:dCMP phosphotransferase | ATP + H+ + dCMP <-> ADP + dCDP | cytosol | 2.7.4.14, 2.7.4.25 | 1590_._289_._peg_._19 | -
rxn05289_c: NADPH:oxidized-thioredoxin oxidoreductase | NADPH + H+ + trdox <-> NADP + trdrd | cytosol | 1.6.4.5, 1.8.1.9 | 1590_._289_._peg_._2048 or 1590_._289_._peg_._651 | -
rxn05235_c: 2'-Deoxyuridine 5'-triphosphate:oxydized-thioredoxin 2'-oxidoreductase | CTP + trdrd -> H2O + dCTP + trdox | cytosol | 1.17.4.2 | 1590_._289_._peg_._452 | -
rxn05236_c: 2'-Deoxyuridine 5'-triphosphate:oxydized-thioredoxin 2'-oxidoreductase | UTP + trdrd -> H2O + dUTP + trdox | cytosol | 1.17.4.2 | 1590_._289_._peg_._452 | -
rxn01678_c: ATP:dUDP phosphotransferase | ATP + dUDP <-> ADP + dUTP | cytosol | 2.7.4.6 | 1590_._289_._peg_._2381 | -
rxn01519_c: dUTP nucleotidohydrolase | H2O + dUTP -> PPi + 2 H+ + dUMP | cytosol | 3.6.1.19, 3.6.1.23 | 1590_._289_._peg_._1898 or 1590_._289_._peg_._2512 | -
rxn01518_c: ATP:deoxyuridine 5'-phosphotransferase | ATP + Deoxyuridine <-> ADP + H+ + dUMP | cytosol | 2.7.1.21 | 1590_._289_._peg_._3170 | -
rxn01517_c: ATP:dUMP phosphotransferase | ATP + H+ + dUMP <-> ADP + dUDP | cytosol | 2.7.4.4, 2.7.4.9 | 1590_._289_._peg_._1373 | -
rxn01520_c: 5,10-Methylenetetrahydrofolate:dUMP C-methyltransferase | 5-10-Methylenetetrahydrofolate + dUMP -> dTMP + Dihydrofolate | cytosol | 2.1.1.45 | 1590_._289_._peg_._8 | -
rxn01143_c: ATP:thymidine 5'-phosphotransferase | ATP + Thymidine <-> ADP + H+ + dTMP | cytosol | 2.7.1.21 | 1590_._289_._peg_._3170 | -
rxn01513_c: ATP:dTMP phosphotransferase | ATP + H+ + dTMP <-> ADP + dTDP | cytosol | 2.7.4.12, 2.7.4.13, 2.7.4.9 | 1590_._289_._peg_._1991 | -
rxn01512_c: ATP:dTDP phosphotransferase | ATP + dTDP <-> ADP + TTP | cytosol | 2.7.4.6 | 1590_._289_._peg_._2381 | -
rxn06075_c: 2'-Deoxyuridine 5'-diphosphate:oxidized-thioredoxin 2'-oxidoreductase | UDP + trdrd -> H2O + dUDP + trdox | cytosol | 1.17.4.1 | (1590_._289_._peg_._1702 or 1590_._289_._peg_._1982) and (1590_._289_._peg_._1704 or 1590_._289_._peg_._1983) and (1590_._289_._peg_._1705 or 1590_._289_._peg_._578) | -
rxn00409_c: ATP:CDP phosphotransferase | ATP + CDP <-> ADP + CTP | cytosol | 2.7.4.6 | 1590_._289_._peg_._2381 | -
rxn00410_c: UTP:ammonia ligase(ADP-forming) | ATP + NH3 + UTP <-> ADP + Phosphate + CTP + 2 H+ | cytosol | 6.3.4.2 | 1590_._289_._peg_._3241 or 1590_._289_._peg_._2061 | -
rxn01217_c: dCMP aminohydrolase | H2O + H+ + dCMP -> NH3 + dUMP | cytosol | 3.5.4.12 | 1590_._289_._peg_._221 | -
rxn01362_c: Orotidine-5'-phosphate:diphosphate phospho-alpha-D-ribosyl-transferase | PRPP + Orotate -> PPi + H+ + Orotidylic acid | cytosol | 2.4.2.10 | 1590_._289_._peg_._1140 or 1590_._289_._peg_._1118 | -
rxn00710_c: orotidine-5'-phosphate carboxy-lyase (UMP-forming) | H+ + Orotidylic acid -> CO2 + UMP | cytosol | 4.1.1.23 | 1590_._289_._peg_._1139 | -
rxn00713_c: GTP:uridine 5'-phosphotransferase | GTP + Uridine <-> GDP + H+ + UMP | cytosol | 2.7.1.48 | 1590_._289_._peg_._1420 | -
rxn00119_c: ATP:UMP phosphotransferase | ATP + H+ + UMP <-> ADP + UDP | cytosol | 2.7.4.14, 2.7.4.22, 2.7.4.4 | 1590_._289_._peg_._383 or 1590_._289_._peg_._1373 | -
rxn00709_c: ATP:uridine 5'-phosphotransferase | ATP + Uridine <-> ADP + H+ + UMP | cytosol | 2.7.1.48 | 1590_._289_._peg_._1420 | -
rxn00715_c: ITP:uridine 5'-phosphotransferase | ITP + Uridine <-> H+ + IDP + UMP | cytosol | 2.7.1.48 | 1590_._289_._peg_._1420 | -
rxn00707_c: ITP:cytidine 5'-phosphotransferase | ITP + Cytidine <-> CMP + H+ + IDP | cytosol | 2.7.1.48 | 1590_._289_._peg_._19 | -
rxn01465_c: (S)-Dihydroorotate amidohydrolase | H2O + S-Dihydroorotate <-> H+ + N-Carbamoyl-L-aspartate | cytosol | 3.5.2.3 | 1590_._289_._peg_._1135 | -
rxn00369_c: GTP:cytidine 5'-phosphotransferase | GTP + Cytidine <-> GDP + CMP + H+ | cytosol | 2.7.1.-, 2.7.1.48 | 1590_._289_._peg_._1420 | -
rxn02762_c: 2',3'-Cyclic CMP 3'-nucleotidohydrolase | H2O + 2',3'-Cyclic CMP -> H+ + 3'-CMP | cytosol | 3.1.4.16 | 1590_._289_._peg_._2506 | -
rxn00719_c: 5,6-Dihydrouracil:NAD+ oxidoreductase | NAD + Hydrouracil <-> NADH + H+ + Uracil | cytosol | 1.3.1.1 | 1590_._289_._peg_._132 | -
rxn00776_c: uracil hydro-lyase (adding D-ribose 5-phosphate;pseudouridine-5'-phosphate-forming) | Uracil + ribose-5-phosphate -> H2O + Pseudouridine 5'-phosphate | cytosol | 3.2.-.-, 4.2.1.70 | 1590_._289_._peg_._1611 and 1590_._289_._peg_._24 and 1590_._289_._peg_._704 | -
rxn00711_c: UMP:diphosphate phospho-alpha-D-ribosyltransferase | Uracil + PRPP -> PPi + H+ + UMP | cytosol | 2.4.2.9 | (1590_._289_._peg_._1133 or 1590_._289_._peg_._703) and 1590_._289_._peg_._3175 | -
rxn01366_c: Uridine:phosphate alpha-D-ribosyltransferase | Phosphate + Uridine <-> Uracil + Ribose 1-phosphate | cytosol | 2.4.2.2, 2.4.2.3 | 1590_._289_._peg_._2277 | -
rxn02522_c: 2',3'-Cyclic UMP 3'-nucleotidohydrolase | H2O + 2',3'-Cyclic UMP -> H+ + 3'-UMP | cytosol | 3.1.4.16 | 1590_._289_._peg_._2506 | -
rxn00414_c: hydrogen-carbonate:L-glutamine amido-ligase (ADP-forming, carbamate-phosphorylating) | H2O + 2 ATP + L-Glutamine + H2CO3 -> 2 ADP + Phosphate + L-Glutamate + 2 H+ + Carbamoylphosphate | cytosol | 6.3.5.5 | (1590_._289_._peg_._1136 or 1590_._289_._peg_._1655 or 1590_._289_._peg_._702) and (1590_._289_._peg_._1137 or 1590_._289_._peg_._1654 or 1590_._289_._peg_._701) | -
rxn01018_c: Carbamoyl-phosphate:L-aspartate carbamoyltransferase | L-Aspartate + Carbamoylphosphate -> Phosphate + H+ + N-Carbamoyl-L-aspartate | cytosol | 2.1.3.2 | 1590_._289_._peg_._1134 | -
rxn00365_c: ATP:cytidine 5'-phosphotransferase | ATP + Cytidine <-> ADP + CMP + H+ | cytosol | 2.7.1.-, 2.7.1.213, 2.7.1.48 | 1590_._289_._peg_._1420 | -
rxn01800_c: Deoxycytidine aminohydrolase | H2O + H+ + Deoxycytidine -> NH3 + Deoxyuridine | cytosol | 3.5.4.14, 3.5.4.5 | 1590_._289_._peg_._1385 | -
rxn01368_c: Cytidine aminohydrolase | H2O + H+ + Cytidine -> NH3 + Uridine | cytosol | 3.5.4.5 | 1590_._289_._peg_._1385 | -
rxn01027_c: 5,6-Dihydrothymine:NAD+ oxidoreductase | NAD + Dihydrothymine <-> NADH + H+ + Thymine | cytosol | 1.3.1.1 | 1590_._289_._peg_._132 | -
rxn00117_c: ATP:UDP phosphotransferase | ATP + UDP <-> ADP + UTP | cytosol | 2.7.4.6 | 1590_._289_._peg_._2381 | -
rxn00412_c: UTP:L-glutamine amido-ligase (ADP-forming) | H2O + ATP + L-Glutamine + UTP -> ADP + Phosphate + L-Glutamate + CTP + 2 H+ | cytosol | 6.3.4.2 | 1590_._289_._peg_._3241 or 1590_._289_._peg_._2061 | -
rxn00368_c: UTP:cytidine 5'-phosphotransferase | UTP + Cytidine <-> UDP + CMP + H+ | cytosol | 2.7.1.48 | 1590_._289_._peg_._1420 | -